Model Exported from COBRA Toolbox (emilpaulitz/PCM): Pyruvate metabolism
Organism: an organism or community that the file does not name
21 reactions and 7 genes.

- Succinate + Quinone + 0.447201 prot_standard => 2 H+, proton + Hydroquinone + Fumarate in the chloroplast. succinate:quinone oxidoreductase (EC 1.3.5.1), no gene assigned. Imported from aragem model, gpr from Uniprot
- 2 Pyruvate + H+, proton + 1.04329 prot_G00671 => 2-Acetolactate + CO2, carbon dioxide in the chloroplast. pyruvate:pyruvate acetaldehydetransferase (decarboxylating); (EC 2.2.1.6), encoded by ATN13_3G44290.
- NADH + [FA0705] CoA 2:0 [Acetyl coenzyme A] + H+, proton + 0.447201 prot_standard => Acetaldehyde + CoA + NAD+ in the chloroplast. acetaldehyde:NAD+ oxidoreductase (CoA-acetylating) (reversible) (EC 1.2.1.10), no gene assigned. Imported from aragem model, gpr from Uniprot
- Acetaldehyde + CoA + NAD+ + 0.447201 prot_standard => NADH + [FA0705] CoA 2:0 [Acetyl coenzyme A] + H+, proton in the chloroplast. acetaldehyde:NAD+ oxidoreductase (CoA-acetylating) (EC 1.2.1.10), no gene assigned. Imported from aragem model, gpr from Uniprot
- H2O, water + [FA0705] CoA 2:0 [Acetyl coenzyme A] + 3-Methyl-2-oxobutanoate + 0.0353574 prot_G00228 => H+, proton + alpha-Isopropylmalate + CoA in the chloroplast. acetyl-CoA:3-methyl-2-oxobutanoate C-acetyltransferase (thioester-hydrolysing, carboxymethyl-forming); (EC 2.3.3.13), encoded by ATN13_1G27240.
- NADPH + Oxaloacetate + H+, proton + 0.00736568 prot_G01319 => NADP+ + Malate in the chloroplast. (S)-malate:NADP+ oxidoreductase (reversible) (EC 1.1.1.82), encoded by ATN13_5G57260.
- Malate + NAD+ + 0.447201 prot_standard => NADH + Pyruvate + CO2, carbon dioxide in the chloroplast. (S)-malate:NAD+ oxidoreductase (decarboxylating) (EC 1.1.1.38, 1.1.1.39), no gene assigned. Imported from aragem model, gpr from Uniprot
- H2O, water + Adenosine 5-triphosphate + Pyruvate + 0.447201 prot_standard => Adenosine 5-monophosphate + Orthophosphate + Phosphoenolpyruvate + 2 H+, proton in the chloroplast. ATP:pyruvate,water phosphotransferase (EC 2.7.9.2), no gene assigned. Evidence and GPR from Uniprot or BRENDA
- Orthophosphate + Oxaloacetate + H+, proton + 0.447201 prot_standard => H2O, water + Phosphoenolpyruvate + CO2, carbon dioxide in the chloroplast. phosphate:oxaloacetate carboxy-lyase (adding phosphate;phosphoenolpyruvate-forming) (EC 4.1.1.31), no gene assigned. Imported from aragem model, gpr from Uniprot
- H2O, water + Methylglyoxal + NAD+ + 0.447201 prot_standard => NADH + Pyruvate + 2 H+, proton in the chloroplast. pyruvaldehyde:NAD+ oxidoreductase; (EC 1.2.1.22, 1.2.1.23), no gene assigned. Evidence and GPR from Uniprot or BRENDA
- Adenosine 5-triphosphate + Pyruvate + Bicarbonate + 0.447201 prot_standard => Adenosine 5-diphosphate + Orthophosphate + Oxaloacetate + H+, proton in the chloroplast. pyruvate:carbon-dioxide ligase (ADP-forming) (EC 6.4.1.1), no gene assigned. Evidence and GPR from Uniprot or BRENDA
- Glutathione + H+, proton + Methylglyoxal + 0.00597787 prot_Q8W593 => (R)-S-Lactoylglutathione in the chloroplast. (R)-S-Lactoylglutathione methylglyoxal-lyase (isomerizing) (reversible) (EC 4.4.1.5), encoded by At1g67280.
- (R)-S-Lactoylglutathione + 0.153322 prot_Q8W593 => Glutathione + H+, proton + Methylglyoxal in the chloroplast. (R)-S-Lactoylglutathione methylglyoxal-lyase (isomerizing) (EC 4.4.1.5), encoded by At1g67280.
- H2O, water + NADP+ + Methylglyoxal + 0.447201 prot_standard => NADPH + Pyruvate + 2 H+, proton in the chloroplast. 2-oxopropanal:NADP+ oxidoreductase (EC 1.2.1.49), no gene assigned. Evidence and GPR from Uniprot or BRENDA
- H2O, water + Acetaldehyde + NAD+ + 0.0696447 prot_Q8W033 => Acetate + NADH + 2 H+, proton in the chloroplast. acetaldehyde:NAD+ oxidoreductase (EC 1.2.1.3, 1.2.1.5), encoded by At4g34240. Imported from aragem model, gpr from Uniprot
- H2O, water + NADP+ + Acetaldehyde + 0.447201 prot_standard => Acetate + NADPH + 2 H+, proton in the chloroplast. acetaldehyde:NADP+ oxidoreductase (EC 1.2.1.4, 1.2.1.5), no gene assigned. Imported from aragem model, gpr from Uniprot
- H2O, water + Fumarate + 0.447201 prot_standard => Malate in the chloroplast. (S)-malate hydro-lyase (fumarate-forming) (reversible) (EC 4.2.1.2), no gene assigned. Imported from aragem model, gpr from Uniprot
- NADP+ + Malate + 0.00736568 prot_G01319 => NADPH + Oxaloacetate + H+, proton in the chloroplast. (S)-malate:NADP+ oxidoreductase (EC 1.1.1.82), encoded by ATN13_5G57260.
- Malate + 0.447201 prot_standard => H2O, water + Fumarate in the chloroplast. (S)-malate hydro-lyase (fumarate-forming) (EC 4.2.1.2), no gene assigned. Imported from aragem model, gpr from Uniprot
- H2O, water + [FA0705] CoA 2:0 [Acetyl coenzyme A] + 3-Methyl-2-oxobutanoate + 0.0349698 prot_G00162 => H+, proton + alpha-Isopropylmalate + CoA in the chloroplast. acetyl-CoA:3-methyl-2-oxobutanoate C-acetyltransferase (thioester-hydrolysing, carboxymethyl-forming); (EC 2.3.3.13), encoded by ATN13_1G66500.
- H2O, water + [FA0705] CoA 2:0 [Acetyl coenzyme A] + 3-Methyl-2-oxobutanoate + 0.0282926 prot_G01538 => H+, proton + alpha-Isopropylmalate + CoA in the chloroplast. acetyl-CoA:3-methyl-2-oxobutanoate C-acetyltransferase (thioester-hydrolysing, carboxymethyl-forming); (EC 2.3.3.13), encoded by ATN13_5G29900.

Genes: ATN13_3G44290, ATN13_5G57260, At4g34240, ATN13_1G27240, ATN13_1G66500, ATN13_5G29900, At1g67280